Peptidoglycan biosynthesis in Legionella lansingensis
Subsystem of 45067.5 (emmamglass/PATHGENN), a genome-scale metabolic model of Legionella lansingensis. It holds 6 reactions and 9 genes.
The model file names no subsystems; reactions are grouped by the subsystem or pathway that their identifiers have in BiGG, VMH, KEGG or MetaCyc, so a group may be only a fragment of its pathway.
Identifiers like halk:CUU95_12670 are KEGG genes, often of other species, which seem to stand in for this genome's matching genes.

1. Udp-N-Acetylmuramoyl-L-Alanyl-D-Glutamyl-L-Lysine:Alanyl-D-Alanine Ligase (Adp-Forming), EC 6.3.2.10
   UDP-N-acetylmuramoyl-L-alanyl-D-glutamyl-L-lysine + ATP + Ala-Ala ⇌ UDP-N-acetylmuramoyl-L-alanyl-D-glutamyl-L-lysyl-D-alanyl-D-alanine + ADP + Phosphate + H+  (cytosol)
   Genes: halk:CUU95_12670 or llg:44548918_02415 or mmc:Mmcs_4665 or hmo:HM1_1592 or net:Neut_0908

2. Undecaprenyl-diphosphate phosphohydrolase, EC 3.6.1.27
   Bactoprenyl diphosphate + H2O → Phosphate + 2 H+ + Undecaprenylphosphate  (cytosol)
   Genes: psed:DM292_00360

3. Udpmurac(Oyl-L-Ala-D-Gamma-Glu-L-Lys-D-Ala-D-Ala):Undecaprenyl-Phosphate Phospho-N-Acetylmuramoyl-Pentapeptide-Transferase, EC 2.7.8.13
   UDPMurAc(oyl-L-Ala-D-gamma-Glu-L-Lys-D-Ala-D-Ala) + Undecaprenylphosphate ⇌ MurAc(oyl-L-Ala-D-gamma-Glu-L-Lys-D-Ala-D-Ala)-diphospho- undecaprenol + UMP  (cytosol)
   Genes: llg:44548918_02414

4. Udp-N-Acetylmuramoyl-L-Alanyl-Gamma-D-Glutamyl-Meso-2,6-Diaminopimeloyl-D-Alanyl-D-Alanine:Undecaprenyl-Phosphate Phospho-N-Acetylmuramoyl-Pentapeptide-Transferase, EC 2.7.8.13
   Undecaprenylphosphate + UDP-N-acetylmuramoyl-L-alanyl-D-glutamyl-6-carboxy-L-lysyl-D-alanyl- D-alanine ⇌ UMP + Undecaprenyl-diphospho-N-acetylmuramoyl-L-alanyl-D-glutamyl-meso-2-6-diaminopimeloyl-D-alanyl-D-alanine  (cytosol)
   Genes: llg:44548918_02414

5. Udp-N-Acetyl-D-Glucosamine:Undecaprenyl-Diphospho-N-Acetylmuramoyl-L-Alanyl-Gamma-D-Glutamyl-Meso-2,6-Diaminopimeloyl-D-Alanyl-D-Alanine 4-Beta-N-Acetylglucosaminlytransferase, EC 2.4.1.227
   Undecaprenyl-diphospho-N-acetylmuramoyl-L-alanyl-D-glutamyl-meso-2-6-diaminopimeloyl-D-alanyl-D-alanine + UDP-N-acetylglucosamine ⇌ Undecaprenyl-diphospho-N-acetylmuramoyl--N-acetylglucosamine-L-ala-D-glu-meso-2-6-diaminopimeloyl-D-ala-D-ala + UDP  (cytosol)
   Genes: llg:44548918_01711 or lxy:O159_16300

6. Udp-N-Acetyl-D-Glucosamine:N-Acetyl-Alpha-D-Muramyl(Oyl-L-Ala-Gamma-D-Glu-L-Lys-D-Ala-D-Ala)-Diphosphoundecaprenol 4-Beta-N-Acetylglucosaminlytransferase, EC 2.4.1.227
   MurAc(oyl-L-Ala-D-gamma-Glu-L-Lys-D-Ala-D-Ala)-diphospho- undecaprenol + UDP-N-acetylglucosamine ⇌ Undecaprenyl-diphospho-N-acetylmuramoyl-(N-acetylglucosamine)-L-alanyl-gamma-D-glutamyl-L-lysyl-D-alanyl-D-alanine + UDP  (cytosol)
   Genes: llg:44548918_01711 or lxy:O159_16300

Genes: halk:CUU95_12670, llg:44548918_02415, mmc:Mmcs_4665, hmo:HM1_1592, net:Neut_0908, llg:44548918_01711, lxy:O159_16300, llg:44548918_02414, psed:DM292_00360